Cardiolipin Biosynthesis CL(18:2(9Z,11Z)/18:1(9Z)/18:2(9Z,11Z)/18:2(9Z,12Z)) (SMP0216504)

Organism: Homo sapiens
Category: Metabolite Pathway / Metabolic

Description:
Cardiolipin (CL) is an important component of the inner mitochondrial membrane where it constitutes about 20% of the total lipid composition. It is essential for the optimal function of numerous enzymes that are involved in mitochondrial energy metabolism (Wikipedia). Cardiolipin biosynthesis occurs mainly in the mitochondria, but there also exists an alternative synthesis route for CDP-diacylglycerol that takes place in the endoplasmic reticulum. This second route may supplement this pathway. All membrane-localized enzymes are coloured dark green in the image. First, dihydroxyacetone phosphate (or glycerone phosphate) from glycolysis is used by the cytosolic enzyme glycerol-3-phosphate dehydrogenase [NAD(+)] to synthesize sn-glycerol 3-phosphate. Second, the mitochondrial outer membrane enzyme glycerol-3-phosphate acyltransferase esterifies an acyl-group to the sn-1 position of sn-glycerol 3-phosphate to form 1-acyl-sn-glycerol 3-phosphate (lysophosphatidic acid or LPA). Third, the enzyme 1-acyl-sn-glycerol-3-phosphate acyltransferase converts LPA into phosphatidic acid (PA or 1,2-diacyl-sn-glycerol 3-phosphate) by esterifying an acyl-group to the sn-2 position of the glycerol backbone. PA is then transferred to the inner mitochondrial membrane to continue cardiolipin synthesis. Fourth, magnesium-dependent phosphatidate cytidylyltransferase catalyzes the conversion of PA into CDP-diacylglycerol. Fifth, CDP-diacylglycerol--glycerol-3-phosphate 3-phosphatidyltransferase synthesizes phosphatidylglycerophosphate (PGP). Sixth, phosphatidylglycerophosphatase and protein-tyrosine phosphatase dephosphorylates PGP to form phosphatidylglycerol (PG). Last, cardiolipin synthase catalyzes the synthesis of cardiolipin by transferring a phosphatidyl group from a second CDP-diacylglycerol to PG. It requires a divalent metal cation cofactor.

References:
PMID 16678169, PMID 21173190, PMID 22409430, PMID 18238778, PMID 16460752, PMID 24549054, PMID 7772607, PMID 14702039, PMID 17974005